# Degradation of aromatic compounds - Pseudomonas trivialis
KEGG pathway ptv01220
Organism: Pseudomonas trivialis (Prokaryotes > Bacteria > other Gammaproteobacteria > Pseudomonas)
The steps and any description are KEGG's general ones. This genome's genes are matched to them by orthology.
Class: Pathway map

Homoprotocatechuate degradation, homoprotocatechuate => 2-oxohept-3-enedioate (module M00533, complete in this genome)
1) 3,4-Dihydroxyphenylacetate => 2-Hydroxy-5-carboxymethylmuconate semialdehyde. 3,4-Dihydroxyphenylacetate + Oxygen <=> 2-Hydroxy-5-carboxymethylmuconate semialdehyde (R03303, EC 1.13.11.15). Catalysed by 3,4-dihydroxyphenylacetate 2,3-dioxygenase: AA957_24915.
2) 2-Hydroxy-5-carboxymethylmuconate semialdehyde => 5-Carboxymethyl-2-hydroxymuconate. 2-Hydroxy-5-carboxymethylmuconate semialdehyde + NAD+ + H2O <=> 5-Carboxymethyl-2-hydroxymuconate + NADH + H+ (R04418, EC 1.2.1.60). Catalysed by 5-carboxymethyl-2-hydroxymuconic-semialdehyde dehydrogenase: AA957_24920.
3) 5-Carboxymethyl-2-hydroxymuconate <=> 5-Carboxy-2-oxohept-3-enedioate (R04379, EC 5.3.3.10). Catalysed by 5-carboxymethyl-2-hydroxymuconate isomerase: AA957_06620, AA957_24910.
4) 5-Carboxy-2-oxohept-3-enedioate => 2-Hydroxyhepta-2,4-dienedioate. 5-Carboxy-2-oxohept-3-enedioate <=> 2-Hydroxyhepta-2,4-dienedioate + CO2 (R04380, EC 4.1.1.68). Catalysed by 5-oxopent-3-ene-1,2,5-tricarboxylate decarboxylase / 2-hydroxyhepta-2,4-diene-1,7-dioate isomerase: AA957_24925, AA957_24930.
5) 2-Hydroxyhepta-2,4-dienedioate => 2-Oxohept-3-enedioate. 2-Oxohept-3-enedioate <=> 2-Hydroxyhepta-2,4-dienedioate (R04134, EC 5.3.3.-). Catalysed by 5-oxopent-3-ene-1,2,5-tricarboxylate decarboxylase / 2-hydroxyhepta-2,4-diene-1,7-dioate isomerase: AA957_24925, AA957_24930.

Catechol ortho-cleavage, catechol => 3-oxoadipate (module M00568, complete in this genome)
1) Catechol => cis,cis-Muconate. Catechol + Oxygen <=> cis,cis-Muconate (R00817, EC 1.13.11.1). Catalysed by catechol 1,2-dioxygenase: AA957_19050.
2) cis,cis-Muconate <=> (S)-5-Oxo-2,5-dihydrofuran-2-acetate (R06989, EC 5.5.1.1). Catalysed by muconate cycloisomerase: AA957_19040.
3) (S)-5-Oxo-2,5-dihydrofuran-2-acetate <=> 2-Oxo-2,3-dihydrofuran-5-acetate (R06990, EC 5.3.3.4). Catalysed by muconolactone D-isomerase: AA957_19045.
4) 2-Oxo-2,3-dihydrofuran-5-acetate => 3-Oxoadipate. 2-Oxo-2,3-dihydrofuran-5-acetate + H2O <=> 3-Oxoadipate (R02991, EC 3.1.1.24). Catalysed by 3-oxoadipate enol-lactonase: AA957_07260, AA957_22175.

Further reactions
- 2-Hydroxymuconate <=> gamma-Oxalocrotonate (R03966, EC 5.3.2.6). Catalysed by 4-oxalocrotonate tautomerase: AA957_12965.
- 2-Hydroxy-5-methyl-cis,cis-muconate <=> 2-Oxo-5-methyl-cis-muconate (R05389, EC 5.3.2.6). Catalysed by 4-oxalocrotonate tautomerase: AA957_12965.
- trans-Cinnamate => cis-3-(3-Carboxyethenyl)-3,5-cyclohexadiene-1,2-diol. trans-Cinnamate + Oxygen + NADH + H+ <=> cis-3-(3-Carboxyethenyl)-3,5-cyclohexadiene-1,2-diol + NAD+ (R06783, EC 1.14.12.19). Catalysed by 3-phenylpropionate/trans-cinnamate dioxygenase ferredoxin reductase component: AA957_02865; 3-phenylpropionate/trans-cinnamate dioxygenase ferredoxin component: AA957_02870.
- p-Tolualdehyde => Toluate. p-Tolualdehyde + NADP+ + H2O <=> Toluate + NADPH + H+ (R05289, EC 1.2.1.28). Catalysed by benzaldehyde dehydrogenase (NAD): AA957_00760.
- 2-Methylbenzaldehyde => o-Toluate. 2-Methylbenzaldehyde + NADP+ + H2O <=> o-Toluate + NADPH + H+ (R05663, EC 1.2.1.28). Catalysed by benzaldehyde dehydrogenase (NAD): AA957_00760.
- 3-Methylbenzaldehyde => m-Methylbenzoate. 3-Methylbenzaldehyde + NADP+ + H2O <=> m-Methylbenzoate + NADPH + H+ (R05664, EC 1.2.1.28). Catalysed by benzaldehyde dehydrogenase (NAD): AA957_00760.
- Benzaldehyde => Benzoate. Benzaldehyde + NAD+ + H2O <=> Benzoate + NADH + H+ (R01419, EC 1.2.1.28). Catalysed by benzaldehyde dehydrogenase (NAD): AA957_00760.
- 4-Methylcatechol => 3-Methyl-cis,cis-hexadienedioate. 4-Methylcatechol + Oxygen <=> 3-Methyl-cis,cis-hexadienedioate (R05299, EC 1.13.11.1). Catalysed by catechol 1,2-dioxygenase: AA957_19050.
- 3-Methyl-cis,cis-hexadienedioate <=> 3-Methylmuconolactone (R09229, EC 5.5.1.1). Catalysed by muconate cycloisomerase: AA957_19040.
- 3,4-Dihydroxybenzoate => 3-Carboxy-cis,cis-muconate. 3,4-Dihydroxybenzoate + Oxygen <=> 3-Carboxy-cis,cis-muconate (R01631, EC 1.13.11.3). Catalysed by protocatechuate 3,4-dioxygenase, alpha subunit: AA957_07275; protocatechuate 3,4-dioxygenase, beta subunit: AA957_07280.
- 3-Carboxy-cis,cis-muconate => 2-Carboxy-2,5-dihydro-5-oxofuran-2-acetate. 2-Carboxy-2,5-dihydro-5-oxofuran-2-acetate <=> 3-Carboxy-cis,cis-muconate (R03307, EC 5.5.1.2). Catalysed by 3-carboxy-cis,cis-muconate cycloisomerase: AA957_07265.
- 2-Carboxy-2,5-dihydro-5-oxofuran-2-acetate => 2-Oxo-2,3-dihydrofuran-5-acetate. 2-Carboxy-2,5-dihydro-5-oxofuran-2-acetate <=> 2-Oxo-2,3-dihydrofuran-5-acetate + CO2 (R03470, EC 4.1.1.44). Catalysed by 4-carboxymuconolactone decarboxylase: AA957_03300, AA957_07255, AA957_09695.
- 4-Hydroxybenzoate => 3,4-Dihydroxybenzoate. 4-Hydroxybenzoate + Oxygen + NADPH + H+ <=> 3,4-Dihydroxybenzoate + NADP+ + H2O (R01298, EC 1.14.13.2). Catalysed by p-hydroxybenzoate 3-monooxygenase: AA957_06570.
- 3-Hydroxybenzaldehyde => 3-Hydroxybenzoate. 3-Hydroxybenzaldehyde + NAD+ + H2O <=> 3-Hydroxybenzoate + NADH + H+ (R07667, EC 1.2.1.28). Catalysed by benzaldehyde dehydrogenase (NAD): AA957_00760.
- Phenol => 4-Hydroxybenzoate. 4-Hydroxybenzoate <=> Phenol + CO2 (R01238, EC 4.1.1.61). Catalysed by flavin prenyltransferase: AA957_17925.
- epsilon-Caprolactone => 6-Hydroxyhexanoic acid. epsilon-Caprolactone + H2O <=> 6-Hydroxyhexanoic acid (R03751, EC 3.1.1.17). Catalysed by gluconolactonase: AA957_27760.
- Phenylpropanoate => cis-3-(Carboxy-ethyl)-3,5-cyclo-hexadiene-1,2-diol. Phenylpropanoate + Oxygen + NADH + H+ <=> cis-3-(Carboxy-ethyl)-3,5-cyclo-hexadiene-1,2-diol + NAD+ (R06782, EC 1.14.12.19). Catalysed by 3-phenylpropionate/trans-cinnamate dioxygenase ferredoxin reductase component: AA957_02865; 3-phenylpropionate/trans-cinnamate dioxygenase ferredoxin component: AA957_02870.
- 1-Hydroxymethylnaphthalene => 1-Naphthaldehyde. 1-Hydroxymethylnaphthalene + NAD+ <=> 1-Naphthaldehyde + NADH + H+ (R06917, EC 1.1.1.1). Catalysed by S-(hydroxymethyl)glutathione dehydrogenase / alcohol dehydrogenase: AA957_07635; alcohol dehydrogenase: AA957_07060.
- (2-Naphthyl)methanol => 2-Naphthaldehyde. (2-Naphthyl)methanol + NAD+ <=> 2-Naphthaldehyde + NADH + H+ (R06927, EC 1.1.1.1). Catalysed by S-(hydroxymethyl)glutathione dehydrogenase / alcohol dehydrogenase: AA957_07635; alcohol dehydrogenase: AA957_07060.

Modules complete in this genome
- Homoprotocatechuate degradation, homoprotocatechuate => 2-oxohept-3-enedioate (M00533)
- Catechol ortho-cleavage, catechol => 3-oxoadipate (M00568)
